AGORA2 Cutibacterium acnes HL083PA1: Alanine and aspartate metabolism
Organism: Cutibacterium acnes HL083PA1
12 reactions and 15 genes.

1. L-alanine dehydrogenase (ALAD_L), EC 1.4.1.1
   L-alanine + H2O + NAD+ -> H+ + NADH + Ammonium + Pyruvate  (cytosol)
   Genes: 765087.3.146.peg or 765087.3.1739.peg

2. D-alanine aminotransferase (ALATA_D3)
   L-glutamate + Pyruvate <-> 2-Oxoglutarate + D-alanine  (cytosol)

3. Aspartate Transaminase (ASPTA), EC 2.6.1.1
   2-Oxoglutarate + L-aspartate <-> L-glutamate + Oxaloacetate  (cytosol)
   Genes: 765087.3.1889.peg or 765087.3.1890.peg
   Rhea 21827; KEGG R00355; MetaNetX MNXR96079

4. D-alanine--D-alanine ligase (EC 6.3.2.4) (ALAALA)
   2 D-alanine + ATP -> ADP + D-Alanyl-D-alanine + H+ + phosphate  (cytosol)
   MetaNetX MNXR614

5. Alanine Racemase (ALAR), EC 5.1.1.1
   L-alanine <-> D-alanine  (cytosol)
   Genes: 765087.3.158.peg
   Rhea 20252; KEGG R00401; MetaNetX MNXR95693

6. N-Acetyl-L-Aspartate Amidohydrolase (NACASPAH), EC 3.5.1.15
   N-acetyl-L-aspartate(2-) + H2O -> Acetate + L-aspartate  (cytosol)
   Genes: HMPREF9585_RS01910 or WP_002515543.1
   MetaNetX MNXR101806

7. Argininosuccinate Synthase (ARGSS), EC 6.3.4.5
   L-aspartate + ATP + L-citrulline -> AMP + N(omega)-(L-Arginino)succinate + H+ + Diphosphate  (cytosol)
   Genes: 765087.3.1405_23.peg
   Rhea 10935; KEGG R01954; MetaNetX MNXR95949

8. Argininosuccinate Lyase (ARGSL), EC 4.3.2.1
   N(omega)-(L-Arginino)succinate <-> L-arginine + Fumarate  (cytosol)
   Genes: 765087.3.1427_25.peg or 765087.3.2365_26.peg
   Rhea 24023; KEGG R01086; MetaNetX MNXR95948

9. Asparagine Synthase (Glutamine-Hydrolysing) (ASNS1), EC 6.3.5.4
   L-aspartate + ATP + L-glutamine + H2O -> AMP + L-asparagine + L-glutamate + H+ + Diphosphate  (cytosol)
   Rhea 12231; KEGG R00578; MetaNetX MNXR96059

10. L-Asparagine:hydroxylamine gamma-aspartyltransferase (HAGAT)
   L-asparagine + H+ + Hydroxylamine <-> L-Aspartylhydroxamate + Ammonium  (cytosol)
   Genes: WP_032496889.1 or WP_002516561.1

11. L-Asparagine Amidohydrolase / Cyanoamino Acid Metabolism / Nitrogen Metabolism Ec:3.5.1.1 Ec:3.5.1.38 (r0127)
   L-asparagine + H2O -> L-aspartate + Ammonium  (cytosol)
   Genes: 765087.3.1047_16.peg
   MetaNetX MNXR81754

12. L-aspartase (ASPT), EC 4.3.1.1
   L-aspartate -> Fumarate + Ammonium  (cytosol)
   Genes: HMPREF9585_RS09680 or WP_002548085.1
   Rhea 16604; KEGG R00490; MetaNetX MNXR96099